One subsystem of Path2Models BMID000000141536, a genome-scale metabolic model of Thermoanaerobacter mathranii (strain DSM 11426 / CIP 108742 / A3): 1 reaction and 1 gene.
The model assigns no subsystems; reactions are grouped by the KEGG pathway of their KEGG reaction, so a group may be only a fragment of its pathway. Arrows are two-way because the pipeline did not curate directions.

1. R06891, EC 1.1.1.-
   H(+) + NADH(2-) + 4'-hydroxyacetophenone <-> 4-(1-hydroxyethyl)phenol + NAD(+)  (intracellular)
   Genes: Tmath_0350

Subsystem: Bisphenol degradation